One subsystem of Escherichia coli str. K-12 substr. MG1655 merged with RP_model_1_1 (brsynth/rptools), a genome-scale metabolic model of Escherichia coli K-12: 8 reactions and 9 genes.
The model file names no subsystems; reactions are grouped by the subsystem or pathway that their identifiers have in BiGG, VMH, KEGG or MetaCyc, so a group may be only a fragment of its pathway.

1. R1AB5D34A, EC 3.5.1.19
   H2O + nicotinamide => NH4(+) + nicotinate  (cytoplasm)
   Genes: PNCA_ECOLI

2. RF4D371BC, EC 6.3.1.5, 6.3.5.1
   NH4(+) + ATP + deamido-NAD(+) => H(+) + diphosphate + AMP + NAD(+)  (cytoplasm)
   Genes: NADE_ECOLI

3. R3FB7A5C0, EC 2.7.1.23
   ATP + NAD(+) => H(+) + NADP(+) + ADP  (cytoplasm)
   Genes: NADK_ECOLI

4. R5DC2DBC2, EC 3.6.1.22, 3.6.1.9
   H2O + NAD(+) => 2 H(+) + AMP + beta-nicotinamide D-ribonucleotide  (cytoplasm)
   Genes: DNLJ_ECOLI or NUDC_ECOLI

5. RCB21E906, EC 2.7.7.1, 2.7.7.18
   H(+) + ATP + beta-nicotinamide D-ribonucleotide => diphosphate + NAD(+)  (cytoplasm)
   Genes: NADD_ECOLI or NADR_ECOLI

6. RE5F51FCF, EC 1.4.3.16
   O2 + L-aspartate => H2O2 + iminosuccinate  (cytoplasm)
   Genes: NADB_ECOLI

7. RB47E9088, EC 2.5.1.72
   iminosuccinate + dihydroxyacetone phosphate => H(+) + 2 H2O + quinolinate + phosphate  (cytoplasm)
   Genes: NADA_ECOLI

8. RF1991C64, EC 2.7.7.1, 2.7.7.18
   diphosphate + deamido-NAD(+) <=> H(+) + nicotinate beta-D-ribonucleotide + ATP  (cytoplasm)
   Genes: NADD_ECOLI

Subsystem: seed:NAD and NADP cofactor biosynthesis global/Nicotinate and PRPP to NAD